Tyrosine metabolism in Campylobacter coli 2553
Subsystem of AGORA2 Campylobacter coli 2553, a genome-scale metabolic model of Campylobacter coli 2553, version 2.01. It holds 6 reactions and 9 genes.

1. 3, 4-Dihydroxyphenylethyleneglycol:NAD+ Oxidoreductase (34DHOXPEGOX), EC 1.1.1.1
   3,4-Dihydroxymandelaldehyde + proton + Nicotinamide adenine dinucleotide - reduced ⇌ 3,4-Dihydroxyphenylethyleneglycol + Nicotinamide adenine dinucleotide  (cytosol)
   Genes: CCO106_RS03715 or WP_002789702.1

2. Arogenate dehydrogenase (NAD+) (L_AROND), EC 1.3.1.43
   L-Arogenate + Nicotinamide adenine dinucleotide ⇌ Carbon dioxide + Nicotinamide adenine dinucleotide - reduced + L-tyrosine  (cytosol)
   Genes: 887316.3.1398_24.peg

3. 2-iminoacetate synthase (2IMZS)
   S-Adenosyl-L-methionine + Nicotinamide adenine dinucleotide phosphate - reduced + L-tyrosine ⇌ 5-Deoxyadenosine + proton + Iminoglycine + L-methionine + Nicotinamide adenine dinucleotide phosphate + p-Cresol  (cytosol)
   Genes: 887316.3.790.peg

4. Tyrosine Transaminase (TYRTA), EC 2.6.1.1, 2.6.1.5, 2.6.1.57, 2.6.1.9
   2-Oxoglutarate + L-tyrosine ⇌ 3-(4-hydroxyphenyl)pyruvate + L-glutamate  (cytosol)
   Genes: 887316.3.1185_17_20.peg or 887316.3.1185_17_20.peg or 887316.3.1355_21.peg or 887316.3.1665_21.peg

5. prephenate dehydrogenase (PPND), EC 1.3.1.12
   Nicotinamide adenine dinucleotide + Prephenate → 3-(4-hydroxyphenyl)pyruvate + Carbon dioxide + Nicotinamide adenine dinucleotide - reduced  (cytosol)
   Genes: 887316.3.1398_24.peg

6. PrephenateNADP+ oxidoreductase(decarboxylating) (PPND2), EC 1.3.1.13
   Nicotinamide adenine dinucleotide phosphate + Prephenate → 3-(4-hydroxyphenyl)pyruvate + Carbon dioxide + Nicotinamide adenine dinucleotide phosphate - reduced  (cytosol)
   Genes: CCO106_RS02790 or FOC43_RS06820